One subsystem of 2_Group2_ENRICHMENT (AuReMe/MeneVal), a genome-scale metabolic model of an organism or community that the file does not name: 3 reactions and 3 genes.
The model file names no subsystems; reactions are grouped by the subsystem or pathway that their identifiers have in BiGG, VMH, KEGG or MetaCyc, so a group may be only a fragment of its pathway.

reaction | equation | compartment | EC | gene rule | PMID
Malonyl CoA-acyl carrier protein transacylase | malonyl-CoA + a holo [PedD acyl-carrier protein] => a malonyl-[PedD acyl-carrier protein] + coenzyme A | cytosol | - | (c1361) or (c2463) | -
Malonyl CoA-acyl carrier protein transacylase | malonyl-CoA + a holo [PedN acyl-carrier protein] => coenzyme A + a malonyl[PedN acyl-carrier protein] | cytosol | - | (c2463) or (c1361) | -
RXN-20499 | H+ + a malonyl[PedN acyl-carrier protein] => CO2 + an acetyl-[PedN acyl-carrier protein] | cytosol | - | c2869 | -

Genes: c1361, c2463, c2869

Subsystem: pederin biosynthesis